Metabolite Repair in an organism or community that the file does not name
Subsystem of ZS_bin_12_pep (JianfengLiu1/Biohydrogen_GEMs_iMeta), a genome-scale metabolic model of an organism or community that the file does not name. It holds 6 reactions and 1 gene.
The model file names no subsystems; reactions are grouped by the subsystem or pathway that their identifiers have in BiGG, VMH, KEGG or MetaCyc, so a group may be only a fragment of its pathway.

- H2O + NADH => (R)-NADHX in the cytosol. NADH hydratase, spontaneous (no gene).
- Adenosine 5'-(3-{5-[(2S)-5-carbamoyl-2-hydroxy-3,4-dihydropyridin-1-yl]-5-deoxy-?-D-ribofuranosyl} dihydrogen diphosphate) <=> (R)-NADHX in the cytosol. NADHX epimerase, encoded by ZS_bin_12_GM000874.
- ADP + Adenosine 5'-(3-{5-[(2S)-5-carbamoyl-2-hydroxy-3,4-dihydropyridin-1-yl]-5-deoxy-?-D-ribofuranosyl} dihydrogen diphosphate) => AMP + H+ + NADH + Phosphate in the cytosol. NADHX dehydratase, encoded by ZS_bin_12_GM000874.
- H2O + NADPH => (R)-NADPHX in the cytosol. NADPH hydratase, spontaneous (no gene).
- (R)-NADPHX <=> (S)-NADPHX in the cytosol. NADPHX epimerase, encoded by ZS_bin_12_GM000874.
- ADP + (S)-NADPHX => AMP + H+ + NADPH + Phosphate in the cytosol. NADPHX dehydratase, encoded by ZS_bin_12_GM000874.